One subsystem of KBase model GCF_000091465.1, a genome-scale metabolic model of Vibrio atlanticus: 26 reactions and 29 genes.
The model file names no subsystems; reactions are grouped by the subsystem or pathway that their identifiers have in BiGG, VMH, KEGG or MetaCyc, so a group may be only a fragment of its pathway.

1. N2-succinyl-L-ornithine:2-oxoglutarate 5-aminotransferase, EC 2.6.1.13, 2.6.1.81
   2-Oxoglutarate + N2-Succinyl-L-ornithine ⇌ L-Glutamate + N-Succinyl-L-glutamate 5-semialdehyde  (cytosol)
   Genes: VS_RS13450
   KEGG R04217

2. ATP:L-glutamate 5-phosphotransferase, EC 2.7.2.11
   ATP + L-Glutamate ⇌ ADP + L-Glutamyl 5-phosphate  (cytosol)
   Genes: VS_RS11360
   KEGG R00239

3. L-glutamate-5-semialdehyde:NADP+ 5-oxidoreductase (phosphorylating), EC 1.2.1.41
   NADPH + H+ + L-Glutamyl 5-phosphate → NADP + Phosphate + L-Glutamate5-semialdehyde  (cytosol)
   Genes: VS_RS11355
   KEGG R03313

4. L-glutamate 5-semialdehyde dehydratase (spontaneous)
   L-Glutamate5-semialdehyde → H2O + H+ + 1-Pyrroline-5-carboxylate  (cytosol)
   KEGG R03314

5. Proline dehydrogenase, EC 1.5.99.8
   FAD + L-Proline ⇌ FADH2 + 1-Pyrroline-5-carboxylate  (cytosol)
   Genes: VS_RS14895

6. L-Proline:NADP+ 5-oxidoreductase, EC 1.5.1.2
   NADP + L-Proline ⇌ NADPH + 2 H+ + 1-Pyrroline-5-carboxylate  (cytosol)
   Genes: VS_RS12640
   KEGG R01251

7. L-Proline:NAD+ 5-oxidoreductase, EC 1.5.1.2
   NAD + L-Proline ⇌ NADH + 2 H+ + 1-Pyrroline-5-carboxylate  (cytosol)
   Genes: VS_RS12640
   KEGG R01248

8. L-Glutamate 5-semialdehyde:NAD+ oxidoreductase, EC 1.2.1.88, 1.5.1.12
   H2O + NAD + L-Glutamate5-semialdehyde → NADH + L-Glutamate + 2 H+  (cytosol)
   Genes: VS_RS14895
   KEGG R00245

9. Acetyl-CoA:L-glutamate N-acetyltransferase, EC 2.3.1.1
   Acetyl-CoA + L-Glutamate → CoA + H+ + N-Acetyl-L-glutamate  (cytosol)
   Genes: VS_RS11095 and VS_RS03105 and VS_RS07240 and VS_RS17370 and VS_RS13560 and VS_RS05960
   KEGG R00259

10. ATP:N-acetyl-L-glutamate 5-phosphotransferase, EC 2.7.2.8
   ATP + N-Acetyl-L-glutamate ⇌ ADP + n-acetylglutamyl-phosphate  (cytosol)
   Genes: VS_RS13570
   KEGG R02649

11. N-acetyl-L-glutamate-5-semialdehyde:NADP+ 5-oxidoreductase (phosphrylating), EC 1.2.1.38
   NADPH + H+ + n-acetylglutamyl-phosphate → NADP + Phosphate + 2-Acetamido-5-oxopentanoate  (cytosol)
   Genes: VS_RS13575
   KEGG R03443

12. N2-Acetyl-L-ornithine:2-oxoglutarate aminotransferase, EC 2.6.1.11
   2-Oxoglutarate + N-Acetylornithine ⇌ L-Glutamate + 2-Acetamido-5-oxopentanoate  (cytosol)
   Genes: VS_RS13450
   KEGG R02283

13. N-succinyl-L-glutamate amidohydrolase, EC 3.5.1.96
   H2O + N-Succinyl-L-glutamate ⇌ L-Glutamate + Succinate  (cytosol)
   Genes: VS_RS07925
   KEGG R00411

14. N-succinyl-L-glutamate 5-semialdehyde:NAD+ oxidoreductase, EC 1.2.1.-, 1.2.1.71
   H2O + NAD + N-Succinyl-L-glutamate 5-semialdehyde → NADH + 2 H+ + N-Succinyl-L-glutamate  (cytosol)
   Genes: VS_RS13440
   KEGG R05049

15. gamma-glutamyl-gamma aminobutyric acid dehydrogenase, EC 1.2.1.-
   H2O + NADP + gamma-glutamyl-gamma-butyraldehyde → NADPH + 2 H+ + gamma-Glutamyl-GABA  (cytosol)
   Genes: VS_RS16070
   KEGG R07418

16. L-Arginine iminohydrolase, EC 3.5.3.6
   H2O + L-Arginine → NH3 + Citrulline  (cytosol)
   Genes: VS_RS12865 and VS_RS13755
   KEGG R00552

17. L-arginine carboxy-lyase (agmatine-forming), EC 4.1.1.19
   L-Arginine + H+ → CO2 + Agmatine  (cytosol)
   Genes: VS_RS05810
   KEGG R00566

18. Agmatine amidinohydrolase, EC 3.5.3.11
   H2O + Agmatine → Urea + Putrescine  (cytosol)
   Genes: VS_RS05815
   KEGG R01157

19. succinyl-CoA:L-arginine N2-succinyltransferase, EC 2.3.1.109
   L-Arginine + Succinyl-CoA → CoA + H+ + N2-Succinyl-L-arginine  (cytosol)
   Genes: VS_RS13445
   KEGG R00832

20. N2-Acetyl-L-ornithine amidohydrolase, EC 3.5.1.14, 3.5.1.16
   H2O + N-Acetylornithine ⇌ Acetate + Ornithine  (cytosol)
   Genes: VS_RS13580
   KEGG R00669

21. Carbamoyl-phosphate:L-ornithine carbamoyltransferase, EC 2.1.3.3
   Ornithine + Carbamoylphosphate → Phosphate + H+ + Citrulline  (cytosol)
   Genes: VS_RS12870 and VS_RS13765
   KEGG R01398

22. trans-4-Hydroxy-L-proline:(acceptor) oxidoreductase, EC 1.5.-.-
   FAD + trans-4-Hydroxy-L-proline ⇌ FADH2 + 3-Hydroxy-L-1-pyrroline-5-carboxylate  (cytosol)
   Genes: VS_RS14895
   KEGG R03295

23. 4-Aminobutyraldehyde:NAD+ oxidoreductase, EC 1.2.1.3
   H2O + NADP + 4-Aminobutanal → NADPH + 2 H+ + GABA  (cytosol)
   Genes: VS_RS17715 and VS_RS05805 and VS_RS21015
   KEGG R01986

24. 4-aminobutanal:NAD+ 1-oxidoreductase, EC 1.2.1.-, 1.2.1.19, 1.2.1.3
   H2O + NAD + 4-Aminobutanal → NADH + 2 H+ + GABA  (cytosol)
   Genes: VS_RS17715 and VS_RS05805 and VS_RS21015
   KEGG R02549

25. rxn05126, EC 1.2.1.-
   H2O + NAD + gamma-glutamyl-gamma-butyraldehyde → NADH + 2 H+ + gamma-Glutamyl-GABA  (cytosol)
   Genes: VS_RS16070
   KEGG R07417

26. Urea-1-carboxylate amidohydrolase, EC 3.5.1.54
   H2O + 3 H+ + Allophanate → 2 CO2 + 2 NH3  (cytosol)
   Genes: VS_RS18350 and VS_RS18345
   KEGG R00005

Subsystem: Arginine and proline metabolism